One subsystem of Bacteroides fragilis 638R (maitevs/proyecto_redes), a genome-scale metabolic model of Bacteroides fragilis 638R: 22 reactions and 26 genes.
The model file names no subsystems; reactions are grouped by the subsystem or pathway that their identifiers have in BiGG, VMH, KEGG or MetaCyc, so a group may be only a fragment of its pathway.

reaction | equation | compartment | EC | gene rule | PMID
GAR transformylase-T | ATP-energy + Formate + N1-(5-Phospho-D-ribosyl)glycinamide -> ADP + N2-Formyl-N1-(5-phospho-D-ribosyl)glycinamide + H+ + phosphate | cytosol | 2.1.2, 2.1.2.- | 862962.26.peg.2327 | -
Phosphoribosylformylglycinamidine Synthase | H2O + ATP-energy + L-glutamine + N2-Formyl-N1-(5-phospho-D-ribosyl)glycinamide -> 2 H+ + ADP + phosphate + L-glutamate + 2-(Formamido)-N1-(5-phospho-D-ribosyl)acetamidine | cytosol | 6.3.5.3 | 862962.26.peg.3284 | -
Phosphoribosylaminoimidazole synthase | ATP-energy + 2-(Formamido)-N1-(5-phospho-D-ribosyl)acetamidine -> ADP + phosphate + 5-amino-1-(5-phospho-D-ribosyl)imidazole | cytosol | 6.3.3.1 | 862962.26.peg.911 | -
Adenylosuccinate Synthase | L-aspartate + GTP + IMP -> N6-(1,2-Dicarboxyethyl)-AMP + GDP + 2 H+ + phosphate | cytosol | 6.3.4.4 | 862962.26.peg.3395 | -
Adenylsuccinate lyase | N6-(1,2-Dicarboxyethyl)-AMP <-> AMP + Fumarate | cytosol | 4.3.2.2 | 862962.26.peg.4025 | -
Adenylosuccinate lyase | (S)-2-[5-Amino-1-(5-phospho-D-ribosyl)imidazole-4-carboxamido]succinate <-> 5-Amino-1-(5-Phospho-D-ribosyl)imidazole-4-carboxamide + Fumarate | cytosol | 4.3.2.2 | 862962.26.peg.4025 | -
Phosphoribosylaminoimidazolecarboxamide Formyltransferase | 10-Formyltetrahydrofolate + 5-Amino-1-(5-Phospho-D-ribosyl)imidazole-4-carboxamide <-> 5-Formamido-1-(5-phospho-D-ribosyl)imidazole-4-carboxamide + 5,6,7,8-Tetrahydrofolate | cytosol | 2.1.2.3 | 862962.26.peg.2772 or 862962.26.peg.4123 | -
IMP Cyclohydrolase | H2O + IMP <-> 5-Formamido-1-(5-phospho-D-ribosyl)imidazole-4-carboxamide | cytosol | 2.1.2.3, 3.5.4.10 | 862962.26.peg.4123 | -
Fumarate dependent DHORD | (S)-dihydroorotate + Fumarate -> Orotate + Succinate | cytosol | 1.3.98.1 | 862962.26.peg.2319 | -
Aspartate carbamoyltransferase | L-aspartate + Carbamoyl phosphate -> N-Carbamoyl-L-aspartate + H+ + phosphate | cytosol | 2.1.3.2 | 862962.26.peg.2366 | -
Dihydroorotase | (S)-dihydroorotate + H2O <-> N-Carbamoyl-L-aspartate + H+ | cytosol | 3.5.2.3 | 862962.26.peg.3065 | -
CTP Synthase (Glutamine) | ATP-energy + L-glutamine + H2O + UTP -> ADP + CTP + L-glutamate + 2 H+ + phosphate | cytosol | 6.3.4.2 | 862962.26.peg.2691 | -
Dihydoorotic acid dehydrogenase (quinone8) | (S)-dihydroorotate + Ubiquinone-8 -> Orotate + Ubiquinol-8 | cytosol | - | 862962.26.peg.2319 or (862962.26.peg.2502 and 862962.26.peg.2503) | -
Dihydroorotic acid (menaquinone-8) | (S)-dihydroorotate + Menaquinone 8 -> Menaquinol 8 + Orotate | cytosol | - | 862962.26.peg.2502 and 862962.26.peg.2503 | -
(S)-Dihydroorotateoxygen oxidoreductase | (S)-dihydroorotate + O2 -> Hydrogen peroxide + Orotate | cytosol | 1.3.99.11 | 862962.26.peg.2319 or (862962.26.peg.2502 and 862962.26.peg.2503) | -
IMP Dehydrogenase | H2O + IMP + NAD+ -> H+ + NADH + Xanthosine 5-phosphate | cytosol | 1.1.1.205 | 862962.26.peg.3495 or 862962.26.peg.4092 | -
GMP Synthase | ATP-energy + L-glutamine + H2O + Xanthosine 5-phosphate -> AMP + L-glutamate + GMP + 2 H+ + Diphosphate | cytosol | 6.3.5.2 | 862962.26.peg.965 | -
Guanylate kinase (GMPdATP) | DATP + GMP <-> DADP + GDP | cytosol | 2.7.4.8 | 862962.26.peg.3665 | -
Orotidine-5'-Phosphate Decarboxylase | H+ + Orotidine 5-phosphate -> CO2 + UMP | cytosol | 4.1.1.23 | 862962.26.peg.909 | -
Pseudouridylate synthase | Alpha-D-ribose 5-phosphate + Uracil <-> H2O + Pseudouridine 5-phosphate | cytosol | - | (862962.26.peg.925 and 862962.26.peg.54) or (862962.26.peg.1143 and 862962.26.peg.514 and 862962.26.peg.4024) | -
Glutamine Phosphoribosyldiphosphate Amidotransferase | L-glutamine + H2O + 5-Phospho-alpha-D-ribose 1-diphosphate -> L-glutamate + Diphosphate + 5-Phospho-beta-D-ribosylamine | cytosol | 2.4.2.14 | 862962.26.peg.1317 or 862962.26.peg.2728 | -
Phosphoribosylaminoimidazolesuccinocarboxamide synthase | 5-amino-1-(5-phospho-D-ribosyl)imidazole-4-carboxylate + L-aspartate + ATP-energy -> (S)-2-[5-Amino-1-(5-phospho-D-ribosyl)imidazole-4-carboxamido]succinate + ADP + H+ + phosphate | cytosol | 6.3.2.6 | 862962.26.peg.918 | -

Subsystem: Purine and Pyrimidine Biosynthesis